One subsystem of SRR9220596.asm1 (Gibbons-Lab/2021_microbiome_course_data), a genome-scale metabolic model of an organism or community that the file does not name: 27 reactions and 35 genes.
The model file names no subsystems; reactions are grouped by the subsystem or pathway that their identifiers have in BiGG, VMH, KEGG or MetaCyc, so a group may be only a fragment of its pathway.

- Dopamine + H2O + O2 -> 3,4-Dihydroxyphenylacetaldehyde + Hydrogen peroxide + Ammonium in the periplasm. 4-(2-Aminoethyl)-1,2-benzenediol:oxygen oxidoreductase(deaminating)(flavin-containing) (EC 1.4.3.21, 1.4.3.4, 1.4.9.2, 1.4.99.4), encoded by k141_162_40.
- Allantoin + H2O -> Allantoate + H+ in the cytosol. Allantoinase (EC 3.5.2.5), encoded by k141_181_111 or k141_227_28.
- Allantoate + H2O + 2 H+ -> CO2 + Ammonium + S-ureidoglycine in the cytosol. Allantoate amidinohydrolase, encoded by k141_227_24.
- H2O + S-ureidoglycine -> Ammonium + (-)-Ureidoglycolate in the cytosol. Ureidoglycine aminohydrolase, encoded by k141_227_25.
- H2O + 2 H+ + (-)-Ureidoglycolate -> CO2 + Glyoxylate + 2 Ammonium in the cytosol. Ureidoglycolate hydrolase (EC 3.5.1.116, 3.5.3.19), encoded by k141_227_34.
- ATP + CO2 + Ammonium <-> ADP + Carbamoyl phosphate + 2 H+ in the cytosol. Carbamate kinase (EC 2.7.2.2), encoded by k141_180_140 or k141_181_112 or k141_227_19.
- Cyanate + 3 H+ + Bicarbonate -> 2 CO2 + Ammonium in the cytosol. Cyanate aminohydrolase (EC 4.2.1.104), encoded by k141_180_120.
- CO2 + H2O <-> Carbonic acid in the cytosol. Carboxylic acid dissociation, encoded by k141_180_121.
- H+ + Nicotinamide adenine dinucleotide - reduced + 2 Nitric oxide -> H2O + Nitrous oxide + Nicotinamide adenine dinucleotide in the cytosol. NADH:flavorubredoxin oxidoreductase (EC 1.7.1.14), encoded by k141_176_61 and k141_176_62.
- Nitrate [periplasm] + Ubiquinol-8 [cytosol] -> H2O [periplasm] + Nitrite [periplasm] + Ubiquinone-8 [cytosol]. Nitrate reductase (Ubiquinol-8), encoded by (k141_90_421 and k141_90_422 and k141_90_425) or (k141_90_421 and k141_90_422 and k141_90_423 and k141_90_424 and k141_90_425).
- 2 H+ [periplasm] + Nitrite [periplasm] + 3 Ubiquinol-8 [cytosol] -> 2 H2O [periplasm] + Ammonium [periplasm] + 3 Ubiquinone-8 [cytosol]. Nitrite Reductase (Ubiquinole-8, periplasm), encoded by (k141_46_67 and k141_46_69 and k141_46_70) or (k141_46_67 and k141_46_68 and k141_46_69 and k141_46_70).
- 2 H+ [periplasm] + 3 Menaquinol 8 [cytosol] + Nitrite [periplasm] -> 2 H2O [periplasm] + 3 Menaquinone 8 [cytosol] + Ammonium [periplasm]. Nitrite Reductase (Menaquinole-8, periplasm), encoded by (k141_46_67 and k141_46_69 and k141_46_70) or (k141_46_67 and k141_46_68 and k141_46_69 and k141_46_70).
- Menaquinol 8 [cytosol] + Nitrate [periplasm] -> H2O [periplasm] + Menaquinone 8 [cytosol] + Nitrite [periplasm]. Nitrate reductase (Menaquinol-8) (periplasm) (EC 1.7.99.4), encoded by (k141_90_421 and k141_90_422 and k141_90_425) or (k141_90_421 and k141_90_422 and k141_90_425 and k141_90_426).
- Nicotinamide adenine dinucleotide - reduced + 2 Nitric oxide + 2 O2 -> H+ + Nicotinamide adenine dinucleotide + 2 Nitrate in the cytosol. Nitric oxide dioxygenase (EC 1.14.12.17), encoded by k141_236_36.
- 2 Reduced ferredoxin + 2 H+ + Nitrate -> 2 Oxidized ferredoxin + H2O + Nitrite in the cytosol. Ferredoxin-nitrate reductase (EC 1.7.7.2), encoded by k141_106_20.
- 5 H+ + 3 Nicotinamide adenine dinucleotide phosphate - reduced + Nitrite -> 2 H2O + 3 Nicotinamide adenine dinucleotide phosphate + Ammonium in the cytosol. Nitrite Reductase (NADPH) (EC 1.7.1.4), encoded by k141_138_158.
- 4 H+ + 3 Nicotinamide adenine dinucleotide - reduced + Nitrite -> H2O + 3 Nicotinamide adenine dinucleotide + Ammonium hydroxide in the cytosol. Nitrite reductase (NADH), encoded by k141_138_158.
- 4 H+ + 3 Nicotinamide adenine dinucleotide phosphate - reduced + Nitrite -> H2O + 3 Nicotinamide adenine dinucleotide phosphate + Ammonium hydroxide in the cytosol. Nitrite reductase (NADPH) (EC 1.7.1.4), encoded by k141_138_158.
- H+ + Nicotinamide adenine dinucleotide - reduced + Nitrate -> H2O + Nicotinamide adenine dinucleotide + Nitrite in the cytosol. Nitrate reductase (NADH) (EC 1.7.1.1, 1.7.1.2), encoded by k141_0_203 or k141_176_2.
- 2 Ferrocytochrome C [cytosol] + 4 H+ [cytosol] + Nitrate [cytosol] -> 2 Ferricytochrome c [cytosol] + H2O [cytosol] + 2 H+ [periplasm] + Nitrite [cytosol]. Nitrate reductase (Cytochrome c) periplasmic, encoded by (k141_162_240 and k141_162_241) or (k141_162_238 and k141_162_240 and k141_162_241).
- Nicotinamide adenine dinucleotide phosphate - reduced + 2 Nitric oxide + 2 O2 -> H+ + Nicotinamide adenine dinucleotide phosphate + 2 Nitrate in the cytosol. Nitric oxide dioxygenase (EC 1.14.12.17), encoded by k141_236_36.
- H2O + O2 + Phenethylamine -> Hydrogen peroxide + Ammonium + Phenylacetaldehyde in the periplasm. Phenethylamine oxidase (EC 1.4.3.21, 1.4.3.22, 1.4.3.4, 1.4.3.6), encoded by k141_162_40.
- H2O + O2 + Tyramine -> 4-Hydroxyphenylacetaldehyde + Hydrogen peroxide + Ammonium in the periplasm. Tyramine:oxygen oxidoreductase(deaminating)(flavin-containing) (periplasm) (EC 1.4.3.21, 1.4.3.22, 1.4.3.4, 1.4.9.2, 1.4.99.4), encoded by k141_162_40.
- ATP + Bicarbonate + Urea <-> ADP + Allophanate + H+ + Phosphate in the cytosol. Urea carboxylase (EC 6.3.4.6), encoded by k141_288_7.
- Allophanate + H2O + 3 H+ -> 2 CO2 + 2 Ammonium in the cytosol. Allophanate hydrolase (EC 3.5.1.54), encoded by k141_288_6 or k141_288_7 or (k141_288_6 and k141_288_7).
- L-Glutamate + H2O + Nicotinamide adenine dinucleotide <-> 2-Oxoglutarate + 2 H+ + Nicotinamide adenine dinucleotide - reduced + Ammonia in the cytosol. Glutamate dehydrogenase (NAD) (EC 1.4.1.2, 1.4.1.3, 1.4.1.4), encoded by k141_0_27.
- 2-Oxoglutarate + 2 Reduced ferredoxin + L-Glutamine + 2 H+ -> 2 Oxidized ferredoxin + 2 L-Glutamate in the cytosol. L-glutamate ferredoxin oxidoreductase (EC 1.4.7.1), encoded by k141_168_127.

Subsystem: Nitrogen metabolism